Pathway: Phosphotransferase system (PTS) - Pseudomonas sp. DY-1
KEGG pathway psdy02060
Organism: Pseudomonas sp. DY-1 (Prokaryotes > Bacteria > other Gammaproteobacteria > Pseudomonas)
Derived from the reference map by orthology, which does not show that the pathway is active here.
Only part of this genome's gene assignments is listed here.
Class: Environmental Information Processing > Membrane transport

## Interactions and regulation (reference wiring, genes placed by orthology)
  Key: -> activation, -| inhibition, => induced expression, =| repressed expression, --- binding, -+- dissociation, ..> indirect effect, -/- lost interaction, ... state change.
  Nitrogen is linked to ptsN (relation type not given)

## Genes
  ptsN (D6Z43_14715): nitrogen PTS system EIIA component [K02806; EC 2.7.1.-]
